One subsystem of C_beijerinckii_13821 (DriesClose/Validation-PaRMMoSaHN), a genome-scale metabolic model of an organism or community that the file does not name: 10 reactions and 5 genes.

- 3 H2O + GTP → PPi + 3 H+ + Formate + 2,5-Diamino-6-(5'-phosphoribosylamino)-4-pyrimidineone in the cytosol. GTP 7,8-8,9-dihydrolase (diphosphate-forming) (EC 3.5.4.25), encoded by EGBHEG_19800.
- H2O + H+ + 2,5-Diamino-6-(5'-phosphoribosylamino)-4-pyrimidineone → NH3 + 5-Amino-6--5-phosphoribosylaminouracil in the cytosol. 2,5-Diamino-6-hydroxy-4-(5-phosphoribosylamino)-pyrimidine 2-aminohydrolase (EC 3.5.4.26), encoded by EGBHEG_19790.
- NADP + 5-Amino-6--5-phosphoribitylaminouracil ⇌ H+ + NADPH + 5-Amino-6--5-phosphoribosylaminouracil in the cytosol. 5-amino-6-(5-phosphoribitylamino)uracil:NADP+ 1'-oxidoreductase (EC 1.1.1.193), encoded by EGBHEG_19790.
- D-Ribulose5-phosphate → H+ + Formate + 3-4-dihydroxy-2-butanone4-phosphate in the cytosol. D-ribulose 5-phosphate formate-lyase (L-3,4-dihydroxybutan-2-one 4-phosphate-forming) (EC 4.1.99.12), encoded by EGBHEG_19800.
- 4--1-D-Ribitylamino-5-aminouracil + 3-4-dihydroxy-2-butanone4-phosphate ⇌ 2 H2O + Phosphate + H+ + 6-7-Dimethyl-8--1-D-ribityllumazine in the cytosol. 5-amino-6-(D-ribitylamino)uracil butanedionetransferase (EC 2.5.1.78), encoded by EGBHEG_19805.
- H+ + 2 6-7-Dimethyl-8--1-D-ribityllumazine → Riboflavin + 4--1-D-Ribitylamino-5-aminouracil in the cytosol. 6,7-Dimethyl-8-(1-D-ribityl)lumazine:6,7-dimethyl-8-(1-D-ribityl)lumazine 2,3-butanediyltransferase (EC 2.5.1.9), encoded by EGBHEG_19795.
- Riboflavin + ATP → H+ + ADP + FMN in the cytosol. ATP:riboflavin 5'-phosphotransferase (EC 2.7.1.26), encoded by EGBHEG_19700.
- ATP + FMN ⇌ PPi + FAD in the cytosol. ATP:FMN adenylyltransferase (EC 2.7.7.2), encoded by EGBHEG_19700.
- H2O + H+ + 2,5-diamino-6-ribitylamino-4(3H)-pyrimidinone 5'-phosphate → NH3 + 5-Amino-6--5-phosphoribitylaminouracil in the cytosol. 2,5-diamino-6-ribitylamino-4(3H)-pyrimidinone 5'-phosphate deaminase (EC 3.5.4.26), encoded by EGBHEG_19790.
- H2O + 5-Amino-6--5-phosphoribitylaminouracil → Phosphate + 4--1-D-Ribitylamino-5-aminouracil in the cytosol. pyrimidine phosphatase (EC 3.1.3.104), no gene assigned.

Genes: EGBHEG_19795, EGBHEG_19700, EGBHEG_19800, EGBHEG_19790, EGBHEG_19805

Subsystem: flavin biosynthesis I (bacteria and plants)